AGORA 1.03 Bacteroides finegoldii DSM 17565: Reactions with no subsystem
Organism: Bacteroides finegoldii DSM 17565
10 reactions and 25 genes.

1. ATP synthase (four protons for one ATP)
   ADP [cytosol] + 4 H+ [extracellular space] + phosphate [cytosol] => ATP [cytosol] + H2O [cytosol] + 3 H+ [cytosol]
   Genes: 483215.6.peg.2744 and 483215.6.peg.2745 and 483215.6.peg.2747 and 483215.6.peg.2748 and 483215.6.peg.2749 and 483215.6.peg.2750 and 483215.6.peg.2751 and 483215.6.peg.2752 and 483215.6.peg.2753

2. cytochrome oxidase bd (ubiquinol-8: 2 protons)
   2 H+ [cytosol] + 0.5 O2 [cytosol] + Ubiquinol-8 [cytosol] => H2O [cytosol] + 2 H+ [extracellular space] + Ubiquinone-8 [cytosol]
   Genes: (483215.6.peg.2325 and 483215.6.peg.2326) or 483215.6.peg.4

3. hydrogen:ferredoxin oxidoreductase
   Reduced ferredoxin => Oxidized ferredoxin + Hydrogen  (cytosol)

4. hydrogenase (ubiquinone-8: 2 protons)
   Hydrogen [cytosol] + 2 H+ [cytosol] + Ubiquinone-8 [cytosol] => 2 H+ [extracellular space] + Ubiquinol-8 [cytosol]
   Genes: 483215.6.peg.2325

5. NADH dehydrogenase (ubiquinone-8 )
   H+ + NADH + Ubiquinone-8 => NAD+ + Ubiquinol-8  (cytosol)
   Genes: 483215.6.peg.3354 or (483215.6.peg.461 and 483215.6.peg.462)

6. NADH dehydrogenase (ubiquinone-8 & 3.5 protons), EC 1.6.5.3
   4.5 H+ [cytosol] + NADH [cytosol] + Ubiquinone-8 [cytosol] => 3.5 H+ [extracellular space] + NAD+ [cytosol] + Ubiquinol-8 [cytosol]
   Genes: 483215.6.peg.1344 and 483215.6.peg.1345 and 483215.6.peg.1346 and 483215.6.peg.1347 and 483215.6.peg.1348 and 483215.6.peg.1349 and 483215.6.peg.1350 and 483215.6.peg.1351 and 483215.6.peg.1352 and 483215.6.peg.1353

7. NADH dehydrogenase (demethylmenaquinone-8 & 0 protons)
   2-Demethylmenaquinone 8 + H+ + NADH => 2-Demethylmenaquinol 8 + NAD+  (cytosol)
   Genes: 483215.6.peg.3354 or (483215.6.peg.461 and 483215.6.peg.462)

8. biomass536
   0.0078094 acyl carrier protein + 0.029088 Peptidoglycan polymer (n subunits) + 0.50006 L-alanine + 0.0078094 S-Adenosyl-L-methionine + 0.28827 L-argininium(1+) + 0.23468 L-asparagine + 0.23468 L-aspartate(1-) + 40.1701 ATP + 0.0078094 calcium(2+) + 0.0078094 Chloride + 0.0078094 CoA + 0.0078094 Co2+ + 0.029088 core oligosaccharide lipid A + 0.12988 CTP + 0.0078094 Cu2+ + 0.08898 L-cysteine + 0.011747 dATP + 0.011747 dCTP + 0.011747 dGTP + DNA replication + 0.011747 dTTP + 0.0078094 FAD + 0.0078094 Fe2+ + 0.0078094 Fe3+ + 0.25601 L-glutamine + 0.25601 L-glutamate(1-) + 0.5958 Glycine + 0.2091 GTP + 34.7965 H2O + 0.092623 L-histidine + 0.28255 L-isoleucine + 0.0078094 potassium + 0.43866 L-leucine + 0.33355 L-lysinium(1+) + 0.14934 L-methionine + 0.0078094 magnesium + 0.0078094 Mn2+ + 0.0078094 NAD+ + 0.0078094 NADP+ + 0.18056 L-phenylalanine + 0.21543 L-proline + Protein biosynthesis + 0.0078094 Pyridoxal 5-phosphate + 0.0078094 Riboflavin + RNA transcription + 0.2097 L-serine + 0.0078094 sulfate + 0.24665 L-threonine + 0.055157 L-tryptophan + 0.13425 L-tyrosine + 0.029088 Undecaprenyl diphosphate + 0.14027 UTP + 0.4116 L-valine + 0.0078094 Zinc => 0.029088 Peptidoglycan polymer (n-1 subunits) + 40 ADP + 0.0078094 apoprotein + Produced biomass + 40 H+ + 39.9922 phosphate + 0.6024 Diphosphate  (cytosol)

9. cytochrome oxidase bd (menaquinol-8: 2 protons)
   2 H+ [cytosol] + Menaquinol 8 [cytosol] + 0.5 O2 [cytosol] => H2O [cytosol] + 2 H+ [extracellular space] + Menaquinone 8 [cytosol]
   Genes: (483215.6.peg.2325 and 483215.6.peg.2326) or 483215.6.peg.4

10. NADH dehydrogenase (menaquinone-8 & 0 protons)
   H+ + Menaquinone 8 + NADH => Menaquinol 8 + NAD+  (cytosol)
   Genes: 483215.6.peg.3354 or (483215.6.peg.461 and 483215.6.peg.462)